Lipopolysaccharide Biosynthesis / Recycling in Ralstonia pseudosolanacearum GMI1000
Subsystem of Draft network from ecol, a genome-scale metabolic model of Ralstonia pseudosolanacearum GMI1000. It holds 38 reactions and 27 genes.
The model file names no subsystems; reactions are grouped by the subsystem or pathway that their identifiers have in BiGG, VMH, KEGG or MetaCyc, so a group may be only a fragment of its pathway.

- ATP [cytoplasm] + KDO(2)-lipid IV(A) [periplasm] + H2O [cytoplasm] → H+ [cytoplasm] + KDO(2)-lipid IV(A) [extracellular] + Phosphate [cytoplasm] + ADP [cytoplasm]. KDO(2)-lipid IV A transport via ABC system (periplasm to extracellular), encoded by no_ortholog and RSc2416 and RSc0409 and RSc2417 and no_ortholog.
- Phosphoenolpyruvate + D-Arabinose 5-phosphate + H2O → Phosphate + 3-Deoxy-D-manno-octulosonate 8-phosphate in the cytoplasm. 3-deoxy -D-manno-octulosonic -acid 8-phosphate synthase (EC 4.1.2.16), encoded by RSc1127.
- 3-Deoxy-D-manno-octulosonate 8-phosphate + H2O → Phosphate + 3-Deoxy-D-manno-2-octulosonate in the cytoplasm. 3-deoxy-manno-octulosonate-8-phosphatase (EC 3.1.3.45), encoded by RSc0412.
- 3-Deoxy-D-manno-2-octulosonate + CTP → CMP-3-deoxy-D-manno-octulosonate + Diphosphate in the cytoplasm. 3-deoxy-manno-octulosonate cytidylyltransferase (EC 2.7.7.38), encoded by RSc2532.
- CMP-3-deoxy-D-manno-octulosonate + KDO-lipid IV(A) → H+ + CMP + KDO(2)-lipid IV(A) in the cytoplasm. 3-deoxy-D-manno-octulosonic acid transferase (EC 2.4.99.13), encoded by RSc0693.
- Dodecanoyl-ACP (n-C12:0ACP) + KDO(2)-lipid IV(A) → acyl carrier protein + KDO(2)-lipid IV(A) with laurate in the cytoplasm. Endotoxin Synthesis (lauroyl transferase) (EC 2.3.1.241), encoded by RSc0136.
- (R)-3-Hydroxytetradecanoyl-[acyl-carrier protein] + UDP-N-acetyl-D-glucosamine ⇌ acyl carrier protein + UDP-3-O-(3-hydroxytetradecanoyl)-N-acetylglucosamine in the cytoplasm. UDP-N-acetylglucosamine acyltransferase (EC 2.3.1.129), encoded by RSc1416 and RSc1053.
- H2O + UDP-3-O-(3-hydroxytetradecanoyl)-N-acetylglucosamine → UDP-3-O-(3-hydroxytetradecanoyl)-D-glucosamine + Acetate in the cytoplasm. UDP-3-O-acetylglucosamine deacetylase (EC 3.5.1.108), encoded by RSc2837.
- UDP-3-O-(3-hydroxytetradecanoyl)-D-glucosamine + (R)-3-Hydroxytetradecanoyl-[acyl-carrier protein] → H+ + acyl carrier protein + UDP-2,3-bis(3-hydroxytetradecanoyl)glucosamine in the cytoplasm. UDP-3-O-(3-hydroxymyristoyl)glucosamine acyltransferase (EC 2.3.1.191), encoded by RSc1414.
- UDP-2,3-bis(3-hydroxytetradecanoyl)glucosamine + H2O → 2,3-Bis(3-hydroxytetradecanoyl)-beta-D-glucosaminyl 1-phosphate + UMP + 2 H+ in the cytoplasm. UDP-sugar hydrolase (EC 3.6.1.54), encoded by RSc1163.
- UDP-2,3-bis(3-hydroxytetradecanoyl)glucosamine + 2,3-Bis(3-hydroxytetradecanoyl)-beta-D-glucosaminyl 1-phosphate → UDP + H+ + Lipid A Disaccharide in the cytoplasm. Lipid A disaccaride synthase (EC 2.4.1.182), encoded by RSc1417.
- Lipid A Disaccharide + ATP → 2,3,2'3'-Tetrakis(beta-hydroxymyristoyl)-D-glucosaminyl-1,6-beta-D-glucosamine 1,4'-bisphosphate + H+ + ADP in the cytoplasm. Tetraacyldisaccharide 4'kinase (EC 2.7.1.130), encoded by RSc2530.
- CMP-3-deoxy-D-manno-octulosonate + 2,3,2'3'-Tetrakis(beta-hydroxymyristoyl)-D-glucosaminyl-1,6-beta-D-glucosamine 1,4'-bisphosphate → KDO-lipid IV(A) + CMP + H+ in the cytoplasm. 3-deoxy-D-manno-octulosonic acid transferase (EC 2.4.99.12), encoded by RSc0693.
- core oligosaccharide lipid A diphosphate [periplasm] + H2O [cytoplasm] + ATP [cytoplasm] → H+ [cytoplasm] + core oligosaccharide lipid A diphosphate [extracellular] + Phosphate [cytoplasm] + ADP [cytoplasm]. core oligosaccharide lipid A diphosphate transport via ABC system (periplasm to extracellular), encoded by no_ortholog and RSc2416 and RSc0409 and RSc2417 and no_ortholog.
- core oligosaccharide lipid A [cytoplasm] + ATP [cytoplasm] + H2O [cytoplasm] → Phosphate [cytoplasm] + ADP [cytoplasm] + H+ [cytoplasm] + core oligosaccharide lipid A [periplasm]. core oligosaccharide lipid A transport via ABC system (periplasm), encoded by RSc2200.
- ATP [cytoplasm] + core oligosaccharide lipid A [periplasm] + H2O [cytoplasm] → core oligosaccharide lipid A [extracellular] + ADP [cytoplasm] + Phosphate [cytoplasm] + H+ [cytoplasm]. core oligosaccharide lipid A transport via ABC system (periplasm to extracellular), encoded by no_ortholog and RSc2416 and RSc0409 and RSc2417 and no_ortholog.
- core oligosaccharide lipid A + undecaprenyl phosphate-4-amino-4-deoxy-L-arabinose → Undecaprenyl phosphate + 4-Amino-4-deoxy-L-arabinose modified core oligosaccharide lipid A in the periplasm. 4-amino-4-deoxy-L-arabinotransferase (LPS lipid A modification, periplasmic face of membrane)), encoded by RSp1193.
- ATP [cytoplasm] + H2O [cytoplasm] + 4-Amino-4-deoxy-L-arabinose modified core oligosaccharide lipid A [periplasm] → ADP [cytoplasm] + 4-Amino-4-deoxy-L-arabinose modified core oligosaccharide lipid A [extracellular] + H+ [cytoplasm] + Phosphate [cytoplasm]. arabinose modified core oligosaccharide lipid A transport via ABC system (periplasm to extracellular), encoded by no_ortholog and RSc2416 and RSc0409 and RSc2417 and no_ortholog.
- Undecaprenyl phosphate [periplasm] → Undecaprenyl phosphate [cytoplasm]. undecaprenyl phosphate transport (cytoplasm to periplasm), no gene assigned.
- uridine 5''-diphospho-{beta}-4-deoxy-4-formamido-L-arabinose + Undecaprenyl phosphate → UDP + undecaprenyl phosphate-4-amino-4-formyl-L-arabinose in the cytoplasm. undecaprenyl phosphate-L-Ara4FN transferase, encoded by RSc1321.
- H2O + undecaprenyl phosphate-4-amino-4-formyl-L-arabinose → Formate + undecaprenyl phosphate-4-amino-4-deoxy-L-arabinose in the cytoplasm. undecaprenyl phosphate-L-Ara4FN formylase, encoded by RSc1318.
- H2O [cytoplasm] + ATP [cytoplasm] + (O16 antigen)x4 core oligosaccharide lipid A [periplasm] → ADP [cytoplasm] + H+ [cytoplasm] + (O16 antigen)x4 core oligosaccharide lipid A [extracellular] + Phosphate [cytoplasm]. O16 antigen (x4) core oligosaccharide lipid A transport via ABC system (periplasm to extracellular), encoded by no_ortholog and RSc2416 and RSc0409 and RSc2417 and no_ortholog.
- ATP [cytoplasm] + H2O [cytoplasm] + (enterobacterial common antigen)x4 core oligosaccharide lipid A [periplasm] → (enterobacterial common antigen)x4 core oligosaccharide lipid A [extracellular] + H+ [cytoplasm] + ADP [cytoplasm] + Phosphate [cytoplasm]. enterobacterial common antigen (x4) core oligosaccharide lipid A transport via ABC system (periplasm to extracellular), encoded by no_ortholog and RSc2416 and RSc0409 and RSc2417 and no_ortholog.
- phosphoethanolamine KDO(2)-lipid (A) [periplasm] + ATP [cytoplasm] + H2O [cytoplasm] → H+ [cytoplasm] + ADP [cytoplasm] + Phosphate [cytoplasm] + phosphoethanolamine KDO(2)-lipid (A) [extracellular]. phosphoethanolamine lipid A transport via ABC system (periplasm to extracellular), encoded by no_ortholog and RSc2416 and RSc0409 and RSc2417 and no_ortholog.
- H2O [cytoplasm] + ATP [cytoplasm] + KDO(2)-lipid (A) [cytoplasm] → KDO(2)-lipid (A) [periplasm] + Phosphate [cytoplasm] + H+ [cytoplasm] + ADP [cytoplasm]. lipid A transport via ABC system (periplasm), encoded by RSc2200.
- H2O [cytoplasm] + KDO(2)-lipid (A) [periplasm] + ATP [cytoplasm] → H+ [cytoplasm] + Phosphate [cytoplasm] + KDO(2)-lipid (A) [extracellular] + ADP [cytoplasm]. lipid A transport via ABC system (periplasm to extracellular), encoded by no_ortholog and RSc2416 and RSc0409 and RSc2417 and no_ortholog.
- UDP-D-glucuronate + Nicotinamide adenine dinucleotide → Nicotinamide adenine dinucleotide - reduced + CO2 + UDP-4-keto-pyranose in the cytoplasm. UDP-glucuronate C-4'' decarboxylase (EC 1.1.1.305), encoded by RSc1319.
- L-Glutamate + UDP-4-keto-pyranose ⇌ 2-Oxoglutarate + uridine 5''-diphospho-{beta}-4-deoxy-4-amino-L-arabinose in the cytoplasm. UDP-4''-ketopentose:UDP-4-amino-4-deoxy-L-arabinose aminotransferase (EC 2.6.1.87), encoded by RSc1322.
- 10-Formyltetrahydrofolate + uridine 5''-diphospho-{beta}-4-deoxy-4-amino-L-arabinose → 5,6,7,8-Tetrahydrofolate + uridine 5''-diphospho-{beta}-4-deoxy-4-formamido-L-arabinose + H+ in the cytoplasm. UDP-L-Ara4N formyltransferase (EC 2.1.2.13), encoded by RSc1319.
- galactofuranosyl-glucosyl-O-acetyl-rhamanosyl-N-acetylglucosamyl-undecaprenyl diphosphate + UDPglucose → O16 antigen undecaprenyl diphosphate + UDP + H+ in the cytoplasm. glucosyltransferase II (LPS O16 antigen biosynthesis), no gene assigned.
- ATP [cytoplasm] + H2O [cytoplasm] + cold adapted KDO(2)-lipid (A) [cytoplasm] → Phosphate [cytoplasm] + H+ [cytoplasm] + cold adapted KDO(2)-lipid (A) [periplasm] + ADP [cytoplasm]. lipid (cold) A transport via ABC system (periplasm), encoded by RSc2200.
- ATP [cytoplasm] + H2O [cytoplasm] + cold adapted KDO(2)-lipid (A) [periplasm] → Phosphate [cytoplasm] + ADP [cytoplasm] + cold adapted KDO(2)-lipid (A) [extracellular] + H+ [cytoplasm]. cold lipid A transport via ABC system (periplasm to extracellular), encoded by no_ortholog and RSc2416 and RSc0409 and RSc2417 and no_ortholog.
- ATP + D-Glycero-D-manno-heptose 7-phosphate → ADP + H+ + D-Glycero-D-manno-heptose 1,7-bisphosphate in the cytoplasm. D-glycero-D-manno-heptose 7-phosphate kinase, encoded by RSc0914.
- D-Glycero-D-manno-heptose 1,7-bisphosphate + H2O → D-Glycero-D-manno-heptose 1-phosphate + Phosphate in the cytoplasm. D-glycero-D-manno-heptose 1,7-bisphosphate phosphatase, encoded by RSc0523.
- D-Glycero-D-manno-heptose 1-phosphate + ATP + H+ → ADP-D-glycero-D-manno-heptose + Diphosphate in the cytoplasm. D-glycero-D-manno-hepose 1-phosphate adenyltransferase (EC 2.7.7.70), encoded by RSc0914.
- ADP-D-glycero-D-manno-heptose → ADP-L-glycero-D-manno-heptose in the cytoplasm. ADP-D-glycero-D-manno-heptose epimerase (EC 5.1.3.20), encoded by RSc0915.
- ADP-L-glycero-D-manno-heptose + heptosyl-kdo2-lipidA → heptosyl-heptosyl-kdo2-lipidA + H+ + ADP in the cytoplasm. heptosyltransferase II (LPS core synthesis) (EC 2), encoded by RSc0565.
- ADP-L-glycero-D-manno-heptose + KDO(2)-lipid (A) → ADP + heptosyl-kdo2-lipidA + H+ in the cytoplasm. heptosyltransferase I (LPS core synthesis) (EC 2.4), encoded by RSc0692.